Path2Models BMID000000142361: Zeatin biosynthesis
Organism: Helicobacter pylori 2017
1 reaction and 1 gene.
The model assigns no subsystems; reactions are grouped by the KEGG pathway of their KEGG reaction, so a group may be only a fragment of its pathway. Arrows are two-way because the pipeline did not curate directions.

- Dimethylallyl diphosphate + polynucleotide <-> diphosphate(3-) + tRNA containing 6-isopentenyladenosine in the intracellular. delta2-isopentenyl-diphosphate:tRNA isopentenyltransferase (EC 2.5.1.75, 2.5.1.8), encoded by hp2017_1352. KEGG R01122.